Model Exported from COBRA Toolbox (emilpaulitz/PCM): MetaCyc:stachyose degradation
Organism: an organism or community that the file does not name
10 reactions and 2 genes.

reaction | equation | compartment | EC | gene rule | PMID
R00502: UTP:alpha-D-galactose-1-phosphate uridylyltransferase | Uridine triphosphate + alpha-D-Galactose 1-phosphate + 0.447296 prot_standard => Diphosphate, Pyrophosphate + UDP-alpha-D-galactose + H+, proton | chloroplast | 2.7.7.10, 2.7.7.64 | - | -
R00502_REV: UTP:alpha-D-galactose-1-phosphate uridylyltransferase (reversible) | Diphosphate, Pyrophosphate + UDP-alpha-D-galactose + H+, proton + 0.447296 prot_standard => Uridine triphosphate + alpha-D-Galactose 1-phosphate | chloroplast | 2.7.7.10, 2.7.7.64 | - | -
UGPase_h: UDPG pyrophosphorylase | Uridine triphosphate + H+, proton + Glucose 1-phosphate + 0.0365105 prot_G00674 => Diphosphate, Pyrophosphate + UDP-Glucose | chloroplast | 2.7.7.9 | ATws_4_3G51220 | -
UGPase_h_REV: UDPG pyrophosphorylase (reversible) | Diphosphate, Pyrophosphate + UDP-Glucose + 0.0365105 prot_G00674 => Uridine triphosphate + H+, proton + Glucose 1-phosphate | chloroplast | 2.7.7.9 | ATws_4_3G51220 | -
R00955_REV: UDP-glucose:alpha-D-galactose-1-phosphate uridylyltransferase (reversible) | UDP-alpha-D-galactose + 2 H+, proton + Glucose 1-phosphate + 0.447296 prot_standard => UDP-Glucose + alpha-D-Galactose 1-phosphate | chloroplast | 2.7.7.12 | - | -
R00955: UDP-glucose:alpha-D-galactose-1-phosphate uridylyltransferase | UDP-Glucose + alpha-D-Galactose 1-phosphate + 0.447296 prot_standard => UDP-alpha-D-galactose + 2 H+, proton + Glucose 1-phosphate | chloroplast | 2.7.7.12 | - | -
UGE_h_REV: UDPG epimerase (reversible) | UDP-alpha-D-galactose + 0.189371 prot_G00631 => UDP-Glucose | chloroplast | 5.1.3.2 | ATws_4_2G37610 | -
UGE_h: UDPG epimerase | UDP-Glucose + 0.189371 prot_G00631 => UDP-alpha-D-galactose | chloroplast | 5.1.3.2 | ATws_4_2G37610 | -
R01092: ATP:alpha-D-galactose 1-phosphotransferase | Adenosine 5-triphosphate + H+, proton + alpha-D-Galactose + 0.447296 prot_standard => Adenosine 5-diphosphate + alpha-D-Galactose 1-phosphate | chloroplast | 2.7.1.6 | - | -
R01092_REV: ATP:alpha-D-galactose 1-phosphotransferase (reversible) | Adenosine 5-diphosphate + alpha-D-Galactose 1-phosphate + 0.447296 prot_standard => Adenosine 5-triphosphate + H+, proton + alpha-D-Galactose | chloroplast | 2.7.1.6 | - | -